Pathway: Biosynthesis of secondary metabolites - Citrobacter werkmanii (part 1 of 3)
KEGG pathway cwe01110
Organism: Citrobacter werkmanii (Prokaryotes > Bacteria > Enterobacteria > Citrobacter)
The steps and any description are KEGG's general ones. This genome's genes are matched to them by orthology.
Class: Pathway map

Heme biosynthesis, plants and bacteria, glutamate => heme (module M00121, complete in this genome)
1) L-Glutamate <=> L-Glutamyl-tRNA(Glu). tRNA(Glu) + L-Glutamate + ATP <=> L-Glutamyl-tRNA(Glu) + Diphosphate + AMP (R05578, EC 6.1.1.17). Catalysed by glutamyl-tRNA synthetase: CO701_05840.
2) L-Glutamyl-tRNA(Glu) <=> (S)-4-Amino-5-oxopentanoate. L-Glutamyl-tRNA(Glu) + NADPH + H+ <=> (S)-4-Amino-5-oxopentanoate + tRNA(Glu) + NADP+ (R04109, EC 1.2.1.70). Catalysed by glutamyl-tRNA reductase: CO701_08685.
3) (S)-4-Amino-5-oxopentanoate <=> 5-Aminolevulinate. 5-Aminolevulinate <=> (S)-4-Amino-5-oxopentanoate (R02272, EC 5.4.3.8). Catalysed by glutamate-1-semialdehyde 2,1-aminomutase: hemL (CO701_17655).
4) 5-Aminolevulinate <=> Porphobilinogen. 2 5-Aminolevulinate <=> Porphobilinogen + 2 H2O (R00036, EC 4.2.1.24). Catalysed by porphobilinogen synthase: CO701_16885.
5) Porphobilinogen <=> Hydroxymethylbilane. 4 Porphobilinogen + H2O <=> Hydroxymethylbilane + 4 Ammonia (R00084, EC 2.5.1.61). Catalysed by hydroxymethylbilane synthase: CO701_21720.
6) Hydroxymethylbilane <=> Uroporphyrinogen III. Hydroxymethylbilane <=> Uroporphyrinogen III + H2O (R03165, EC 4.2.1.75). Catalysed by uroporphyrinogen-III synthase: CO701_21725.
7) Uroporphyrinogen III <=> Coproporphyrinogen III. Uroporphyrinogen III <=> Coproporphyrinogen III + 4 CO2 (R03197, EC 4.1.1.37). Catalysed by uroporphyrinogen decarboxylase: CO701_20700.
8) Coproporphyrinogen III <=> Protoporphyrinogen IX. Coproporphyrinogen III + Oxygen <=> Protoporphyrinogen IX + 2 CO2 + 2 H2O (R03220, EC 1.3.3.3). Catalysed by coproporphyrinogen III oxidase: CO701_05675. Alternatively: Coproporphyrinogen III + 2 S-Adenosyl-L-methionine <=> Protoporphyrinogen IX + 2 CO2 + 2 L-Methionine + 2 5'-Deoxyadenosine (R06895, EC 1.3.98.3). Catalysed by oxygen-independent coproporphyrinogen III oxidase: hemN (CO701_21440).
9) Protoporphyrinogen IX <=> Protoporphyrin. Protoporphyrinogen IX + 3 Quinone <=> Protoporphyrin + 3 Hydroquinone (R09489, EC 1.3.5.3). Catalysed by menaquinone-dependent protoporphyrinogen oxidase: CO701_21525.
10) Protoporphyrin <=> Heme. Protoporphyrin + Fe2+ <=> Heme + 2 H+ (R00310, EC 4.98.1.1). Catalysed by protoporphyrin/coproporphyrin ferrochelatase: CO701_16315.

Valine/isoleucine biosynthesis, pyruvate => valine / 2-oxobutanoate => isoleucine (module M00019, complete in this genome)
1) Pyruvate <=> (S)-2-Acetolactate. (S)-2-Acetolactate + CO2 <=> 2 Pyruvate (R00226, EC 2.2.1.6). Catalysed by acetolactate synthase I/II/III large subunit: CO701_18020, CO701_21895, ilvB (CO701_22280); acetolactate synthase I/III small subunit: CO701_18015, CO701_22285; acetolactate synthase II small subunit: CO701_21890.
2) (S)-2-Acetolactate <=> 3-Hydroxy-3-methyl-2-oxobutanoic acid (R05071, EC 1.1.1.86). Catalysed by ketol-acid reductoisomerase: CO701_21865.
3) 3-Hydroxy-3-methyl-2-oxobutanoic acid <=> (R)-2,3-Dihydroxy-3-methylbutanoate. (R)-2,3-Dihydroxy-3-methylbutanoate + NADP+ <=> 3-Hydroxy-3-methyl-2-oxobutanoic acid + NADPH + H+ (R04440, EC 1.1.1.86). Catalysed by ketol-acid reductoisomerase: CO701_21865.
* Alternative to steps 2-3: (S)-2-Acetolactate => (R)-2,3-Dihydroxy-3-methylbutanoate. (R)-2,3-Dihydroxy-3-methylbutanoate + NADP+ <=> (S)-2-Acetolactate + NADPH + H+ (R04439, EC 1.1.1.86). Catalysed by ketol-acid reductoisomerase: CO701_21865.
4) (R)-2,3-Dihydroxy-3-methylbutanoate <=> 3-Methyl-2-oxobutanoic acid. (R)-2,3-Dihydroxy-3-methylbutanoate <=> 3-Methyl-2-oxobutanoic acid + H2O (R04441, EC 4.2.1.9). Catalysed by dihydroxy-acid dehydratase: CO701_21880.
5) 3-Methyl-2-oxobutanoic acid <=> L-Valine. L-Valine + 2-Oxoglutarate <=> 3-Methyl-2-oxobutanoic acid + L-Glutamate (R01214, EC 2.6.1.42). Catalysed by branched-chain amino acid aminotransferase: CO701_21885.
6) New starting compound: 2-Oxobutanoate <=> (S)-2-Aceto-2-hydroxybutanoate. Pyruvate + 2-Oxobutanoate <=> (S)-2-Aceto-2-hydroxybutanoate + CO2 (R08648, EC 2.2.1.6). Catalysed by acetolactate synthase I/II/III large subunit: CO701_18020, CO701_21895, ilvB; acetolactate synthase I/III small subunit: CO701_18015, CO701_22285; acetolactate synthase II small subunit: CO701_21890.
7) (S)-2-Aceto-2-hydroxybutanoate <=> (R)-3-Hydroxy-3-methyl-2-oxopentanoate (R05069, EC 1.1.1.86). Catalysed by ketol-acid reductoisomerase: CO701_21865.
8) (R)-3-Hydroxy-3-methyl-2-oxopentanoate <=> (R)-2,3-Dihydroxy-3-methylpentanoate. (R)-2,3-Dihydroxy-3-methylpentanoate + NADP+ <=> (R)-3-Hydroxy-3-methyl-2-oxopentanoate + NADPH + H+ (R05068, EC 1.1.1.86). Catalysed by ketol-acid reductoisomerase: CO701_21865.
9) (R)-2,3-Dihydroxy-3-methylpentanoate <=> (S)-3-Methyl-2-oxopentanoic acid. (R)-2,3-Dihydroxy-3-methylpentanoate <=> (S)-3-Methyl-2-oxopentanoic acid + H2O (R05070, EC 4.2.1.9). Catalysed by dihydroxy-acid dehydratase: CO701_21880.
10) (S)-3-Methyl-2-oxopentanoic acid <=> L-Isoleucine. L-Isoleucine + 2-Oxoglutarate <=> (S)-3-Methyl-2-oxopentanoic acid + L-Glutamate (R02199, EC 2.6.1.42). Catalysed by branched-chain amino acid aminotransferase: CO701_21885.

Histidine biosynthesis, PRPP => histidine (module M00026, complete in this genome)
1) 5-Phospho-alpha-D-ribose 1-diphosphate <=> 1-(5-Phospho-D-ribosyl)-ATP. 1-(5-Phospho-D-ribosyl)-ATP + Diphosphate <=> ATP + 5-Phospho-alpha-D-ribose 1-diphosphate (R01071, EC 2.4.2.17). Catalysed by ATP phosphoribosyltransferase: CO701_07880.
2) 1-(5-Phospho-D-ribosyl)-ATP <=> Phosphoribosyl-AMP. 1-(5-Phospho-D-ribosyl)-ATP + H2O <=> Phosphoribosyl-AMP + Diphosphate (R04035, EC 3.6.1.31). Catalysed by phosphoribosyl-AMP cyclohydrolase / phosphoribosyl-ATP pyrophosphohydrolase: CO701_07845.
3) Phosphoribosyl-AMP <=> 5-(5-Phospho-D-ribosylaminoformimino)-1-(5-phosphoribosyl)-imidazole-4-carboxamide. Phosphoribosyl-AMP + H2O <=> 5-(5-Phospho-D-ribosylaminoformimino)-1-(5-phosphoribosyl)-imidazole-4-carboxamide (R04037, EC 3.5.4.19). Catalysed by phosphoribosyl-AMP cyclohydrolase / phosphoribosyl-ATP pyrophosphohydrolase: CO701_07845.
4) 5-(5-Phospho-D-ribosylaminoformimino)-1-(5-phosphoribosyl)-imidazole-4-carboxamide <=> N-(5'-Phospho-D-1'-ribulosylformimino)-5-amino-1-(5''-phospho-D-ribosyl)-4-imidazolecarboxamide (R04640, EC 5.3.1.16). Catalysed by phosphoribosylformimino-5-aminoimidazole carboxamide ribotide isomerase: hisA (CO701_07855).
5) N-(5'-Phospho-D-1'-ribulosylformimino)-5-amino-1-(5''-phospho-D-ribosyl)-4-imidazolecarboxamide <=> D-erythro-1-(Imidazol-4-yl)glycerol 3-phosphate. N-(5'-Phospho-D-1'-ribulosylformimino)-5-amino-1-(5''-phospho-D-ribosyl)-4-imidazolecarboxamide + L-Glutamine <=> D-erythro-1-(Imidazol-4-yl)glycerol 3-phosphate + 1-(5'-Phosphoribosyl)-5-amino-4-imidazolecarboxamide + L-Glutamate (R04558, EC 4.3.2.10). Catalysed by imidazole glycerol-phosphate synthase subunit HisF: hisF (CO701_07850); imidazole glycerol-phosphate synthase subunit HisH: hisH (CO701_07860).
6) D-erythro-1-(Imidazol-4-yl)glycerol 3-phosphate <=> 3-(Imidazol-4-yl)-2-oxopropyl phosphate. D-erythro-1-(Imidazol-4-yl)glycerol 3-phosphate <=> 3-(Imidazol-4-yl)-2-oxopropyl phosphate + H2O (R03457, EC 4.2.1.19). Catalysed by imidazoleglycerol-phosphate dehydratase / histidinol-phosphatase: CO701_07865.
7) 3-(Imidazol-4-yl)-2-oxopropyl phosphate <=> L-Histidinol phosphate. L-Histidinol phosphate + 2-Oxoglutarate <=> 3-(Imidazol-4-yl)-2-oxopropyl phosphate + L-Glutamate (R03243, EC 2.6.1.9). Catalysed by histidinol-phosphate aminotransferase: CO701_07870.
8) L-Histidinol phosphate <=> L-Histidinol. L-Histidinol phosphate + H2O <=> L-Histidinol + Orthophosphate (R03013, EC 3.1.3.15). Catalysed by imidazoleglycerol-phosphate dehydratase / histidinol-phosphatase: CO701_07865.
9) L-Histidinol <=> L-Histidinal. L-Histidinol + NAD+ <=> L-Histidinal + NADH + H+ (R03012, EC 1.1.1.23). Catalysed by histidinol dehydrogenase: hisD (CO701_07875).
10) L-Histidinal <=> L-Histidine. L-Histidinal + H2O + NAD+ <=> L-Histidine + NADH + H+ (R01163, EC 1.1.1.23). Catalysed by histidinol dehydrogenase: hisD.

Riboflavin biosynthesis, plants and bacteria, GTP => riboflavin/FMN/FAD (module M00125, complete in this genome)
1) GTP <=> 2,5-Diamino-6-(5-phospho-D-ribosylamino)pyrimidin-4(3H)-one. GTP + 4 H2O <=> Formate + 2,5-Diamino-6-(5-phospho-D-ribosylamino)pyrimidin-4(3H)-one + 2 Orthophosphate (R00425, EC 3.5.4.25). Catalysed by GTP cyclohydrolase II: ribA (CO701_09050).
2) 2,5-Diamino-6-(5-phospho-D-ribosylamino)pyrimidin-4(3H)-one <=> 5-Amino-6-(5'-phosphoribosylamino)uracil. 2,5-Diamino-6-(5-phospho-D-ribosylamino)pyrimidin-4(3H)-one + H2O <=> 5-Amino-6-(5'-phosphoribosylamino)uracil + Ammonia (R03459, EC 3.5.4.26). Catalysed by diaminohydroxyphosphoribosylaminopyrimidine deaminase / 5-amino-6-(5-phosphoribosylamino)uracil reductase: ribD (CO701_16680).
3) 5-Amino-6-(5'-phosphoribosylamino)uracil <=> 5-Amino-6-(5'-phospho-D-ribitylamino)uracil. 5-Amino-6-(5'-phospho-D-ribitylamino)uracil + NADP+ <=> 5-Amino-6-(5'-phosphoribosylamino)uracil + NADPH + H+ (R03458, EC 1.1.1.193). Catalysed by diaminohydroxyphosphoribosylaminopyrimidine deaminase / 5-amino-6-(5-phosphoribosylamino)uracil reductase: ribD.
4) 5-Amino-6-(5'-phospho-D-ribitylamino)uracil <=> 5-Amino-6-(1-D-ribitylamino)uracil. 5-Amino-6-(5'-phospho-D-ribitylamino)uracil + H2O <=> 5-Amino-6-(1-D-ribitylamino)uracil + Orthophosphate (R07280, EC 3.1.3.104). Catalysed by FMN hydrolase / 5-amino-6-(5-phospho-D-ribitylamino)uracil phosphatase: CO701_14540; FMN hydrolase / 5-amino-6-(5-phospho-D-ribitylamino)uracil phosphatase: CO701_21685.
5) New starting compound: D-Ribulose 5-phosphate <=> L-3,4-Dihydroxybutan-2-one 4-phosphate. D-Ribulose 5-phosphate <=> L-3,4-Dihydroxybutan-2-one 4-phosphate + Formate (R07281, EC 4.1.99.12). Catalysed by 3,4-dihydroxy 2-butanone 4-phosphate synthase: ribB (CO701_01290).
6) 5-Amino-6-(1-D-ribitylamino)uracil + L-3,4-Dihydroxybutan-2-one 4-phosphate <=> 6,7-Dimethyl-8-(D-ribityl)lumazine. 5-Amino-6-(1-D-ribitylamino)uracil + L-3,4-Dihydroxybutan-2-one 4-phosphate <=> 6,7-Dimethyl-8-(D-ribityl)lumazine + 2 H2O + Orthophosphate (R04457, EC 2.5.1.78). Catalysed by 6,7-dimethyl-8-ribityllumazine synthase: CO701_16675.
7) 6,7-Dimethyl-8-(D-ribityl)lumazine <=> Riboflavin. 2 6,7-Dimethyl-8-(D-ribityl)lumazine <=> Riboflavin + 5-Amino-6-(1-D-ribitylamino)uracil (R00066, EC 2.5.1.9). Catalysed by riboflavin synthase: CO701_11090.
8) Riboflavin <=> FMN. ATP + Riboflavin <=> ADP + FMN (R00549, EC 2.7.1.26). Catalysed by riboflavin kinase / FMN adenylyltransferase: CO701_18295.
9) FMN <=> FAD. ATP + FMN <=> Diphosphate + FAD (R00161, EC 2.7.7.2). Catalysed by riboflavin kinase / FMN adenylyltransferase: CO701_18295.

Menaquinone biosynthesis, chorismate (+ polyprenyl-PP) => menaquinol (module M00116, complete in this genome)
1) Chorismate <=> Isochorismate (R01717, EC 5.4.4.2). Catalysed by isochorismate synthase: CO701_15805; menaquinone-specific isochorismate synthase: CO701_06565.
2) Isochorismate <=> 2-Succinyl-5-enolpyruvyl-6-hydroxy-3-cyclohexene-1-carboxylate. Isochorismate + 2-Oxoglutarate <=> 2-Succinyl-5-enolpyruvyl-6-hydroxy-3-cyclohexene-1-carboxylate + CO2 (R08165, EC 2.2.1.9). Catalysed by 2-succinyl-5-enolpyruvyl-6-hydroxy-3-cyclohexene-1-carboxylate synthase: CO701_06570.
3) 2-Succinyl-5-enolpyruvyl-6-hydroxy-3-cyclohexene-1-carboxylate <=> (1R,6R)-6-Hydroxy-2-succinylcyclohexa-2,4-diene-1-carboxylate. 2-Succinyl-5-enolpyruvyl-6-hydroxy-3-cyclohexene-1-carboxylate <=> (1R,6R)-6-Hydroxy-2-succinylcyclohexa-2,4-diene-1-carboxylate + Pyruvate (R08166, EC 4.2.99.20). Catalysed by 2-succinyl-6-hydroxy-2,4-cyclohexadiene-1-carboxylate synthase: CO701_06575.
4) (1R,6R)-6-Hydroxy-2-succinylcyclohexa-2,4-diene-1-carboxylate <=> 2-Succinylbenzoate. 2-Succinylbenzoate + H2O <=> (1R,6R)-6-Hydroxy-2-succinylcyclohexa-2,4-diene-1-carboxylate (R04031, EC 4.2.1.113). Catalysed by o-succinylbenzoate synthase: CO701_06585.
5) 2-Succinylbenzoate <=> 2-Succinylbenzoyl-CoA. ATP + 2-Succinylbenzoate + CoA <=> AMP + Diphosphate + 2-Succinylbenzoyl-CoA (R04030, EC 6.2.1.26). Catalysed by o-succinylbenzoate---CoA ligase: CO701_06590.
6) 2-Succinylbenzoyl-CoA <=> 1,4-Dihydroxy-2-naphthoyl-CoA. 2-Succinylbenzoyl-CoA <=> 1,4-Dihydroxy-2-naphthoyl-CoA + H2O (R07263, EC 4.1.3.36). Catalysed by naphthoate synthase: CO701_06580.
7) 1,4-Dihydroxy-2-naphthoyl-CoA <=> 1,4-Dihydroxy-2-naphthoate. 1,4-Dihydroxy-2-naphthoyl-CoA + H2O <=> 1,4-Dihydroxy-2-naphthoate + CoA (R07262, EC 3.1.2.28). Catalysed by 1,4-dihydroxy-2-naphthoyl-CoA hydrolase: CO701_11420.
8) 1,4-Dihydroxy-2-naphthoate + all-trans-Polyprenyl diphosphate <=> Demethylmenaquinol. all-trans-Polyprenyl diphosphate + 1,4-Dihydroxy-2-naphthoate <=> Demethylmenaquinol + Diphosphate + CO2 (R10757, EC 2.5.1.74). Catalysed by 1,4-dihydroxy-2-naphthoate polyprenyltransferase: CO701_21040.
9) Demethylmenaquinol <=> Menaquinol. Demethylmenaquinol + S-Adenosyl-L-methionine <=> Menaquinol + S-Adenosyl-L-homocysteine (R09736, EC 2.1.1.163). Catalysed by demethylmenaquinone methyltransferase / 2-methoxy-6-polyprenyl-1,4-benzoquinol methylase: CO701_21600.

Ubiquinone biosynthesis, prokaryotes, chorismate (+ polyprenyl-PP) => ubiquinol (module M00117, complete in this genome)
1) Chorismate <=> 4-Hydroxybenzoate. 4-Hydroxybenzoate + Pyruvate <=> Chorismate (R01302, EC 4.1.3.40). Catalysed by chorismate lyase: CO701_20430.
2) 4-Hydroxybenzoate + all-trans-Polyprenyl diphosphate <=> 4-Hydroxy-3-polyprenylbenzoate. all-trans-Polyprenyl diphosphate + 4-Hydroxybenzoate <=> 4-Hydroxy-3-polyprenylbenzoate + Diphosphate (R05000, EC 2.5.1.39). Catalysed by 4-hydroxybenzoate polyprenyltransferase: ubiA (CO701_20425).
3) 4-Hydroxy-3-polyprenylbenzoate <=> 2-Polyprenylphenol. 2-Polyprenylphenol + CO2 <=> 4-Hydroxy-3-polyprenylbenzoate (R04985, EC 4.1.1.98). Catalysed by 4-hydroxy-3-polyprenylbenzoate decarboxylase: CO701_21560; flavin prenyltransferase: CO701_03630, CO701_06360.
4) 2-Polyprenylphenol <=> 2-Polyprenyl-6-hydroxyphenol. 2-Polyprenylphenol + NADPH + H+ + Oxygen <=> 2-Polyprenyl-6-hydroxyphenol + NADP+ + H2O (R08768, EC 1.14.13.240). Catalysed by 2-polyprenylphenol 6-hydroxylase: CO701_02675.
5) 2-Polyprenyl-6-hydroxyphenol <=> 2-Polyprenyl-6-methoxyphenol. 2-Polyprenyl-6-hydroxyphenol + S-Adenosyl-L-methionine <=> 2-Polyprenyl-6-methoxyphenol + S-Adenosyl-L-homocysteine (R08769, EC 2.1.1.222). Catalysed by 2-polyprenyl-6-hydroxyphenyl methylase / 3-demethylubiquinone-9 3-methyltransferase: CO701_06695.
6) 2-Polyprenyl-6-methoxyphenol <=> 2-Methoxy-6-all-trans-polyprenyl-1,4-benzoquinol. 2-Polyprenyl-6-methoxyphenol + Oxygen <=> 2-Methoxy-6-all-trans-polyprenyl-1,4-benzoquinol + H2O (R12658, EC 1.14.13.-). Catalysed by 2-octaprenyl-6-methoxyphenol hydroxylase: CO701_02670.
7) 2-Methoxy-6-all-trans-polyprenyl-1,4-benzoquinol <=> 5-Methoxy-2-methyl-3-(all-trans-polyprenyl)benzene-1,4-diol. S-Adenosyl-L-methionine + 2-Methoxy-6-all-trans-polyprenyl-1,4-benzoquinol <=> S-Adenosyl-L-homocysteine + 5-Methoxy-2-methyl-3-(all-trans-polyprenyl)benzene-1,4-diol (R09737, EC 2.1.1.201). Catalysed by demethylmenaquinone methyltransferase / 2-methoxy-6-polyprenyl-1,4-benzoquinol methylase: CO701_21600.
8) 5-Methoxy-2-methyl-3-(all-trans-polyprenyl)benzene-1,4-diol <=> 3-Demethylubiquinol. 5-Methoxy-2-methyl-3-(all-trans-polyprenyl)benzene-1,4-diol + Reduced acceptor + Oxygen <=> 3-Demethylubiquinol + Acceptor + H2O (R12067, EC 1.14.99.60). Catalysed by 3-demethoxyubiquinol 3-hydroxylase: ubiF (CO701_15495).
9) 3-Demethylubiquinol <=> Ubiquinol. S-Adenosyl-L-methionine + 3-Demethylubiquinol <=> S-Adenosyl-L-homocysteine + Ubiquinol (R12657, EC 2.1.1.64). Catalysed by 2-polyprenyl-6-hydroxyphenyl methylase / 3-demethylubiquinone-9 3-methyltransferase: CO701_06695.

C5 isoprenoid biosynthesis, non-mevalonate pathway (module M00096, complete in this genome)
1) D-Glyceraldehyde 3-phosphate + Pyruvate <=> 1-Deoxy-D-xylulose 5-phosphate. Pyruvate + D-Glyceraldehyde 3-phosphate <=> 1-Deoxy-D-xylulose 5-phosphate + CO2 (R05636, EC 2.2.1.7). Catalysed by 1-deoxy-D-xylulose-5-phosphate synthase: CO701_16650.
2) 1-Deoxy-D-xylulose 5-phosphate <=> 2-C-Methyl-D-erythritol 4-phosphate. 2-C-Methyl-D-erythritol 4-phosphate + NADP+ <=> 1-Deoxy-D-xylulose 5-phosphate + NADPH + H+ (R05688, EC 1.1.1.267). Catalysed by 1-deoxy-D-xylulose-5-phosphate reductoisomerase: CO701_17565.
3) 2-C-Methyl-D-erythritol 4-phosphate <=> 4-(Cytidine 5'-diphospho)-2-C-methyl-D-erythritol. 2-C-Methyl-D-erythritol 4-phosphate + CTP <=> 4-(Cytidine 5'-diphospho)-2-C-methyl-D-erythritol + Diphosphate (R05633, EC 2.7.7.60). Catalysed by 2-C-methyl-D-erythritol 4-phosphate cytidylyltransferase: CO701_03590.
4) 4-(Cytidine 5'-diphospho)-2-C-methyl-D-erythritol <=> 2-Phospho-4-(cytidine 5'-diphospho)-2-C-methyl-D-erythritol. 4-(Cytidine 5'-diphospho)-2-C-methyl-D-erythritol + ATP <=> 2-Phospho-4-(cytidine 5'-diphospho)-2-C-methyl-D-erythritol + ADP (R05634, EC 2.7.1.148). Catalysed by 4-diphosphocytidyl-2-C-methyl-D-erythritol kinase: CO701_08675.
5) 2-Phospho-4-(cytidine 5'-diphospho)-2-C-methyl-D-erythritol <=> 2-C-Methyl-D-erythritol 2,4-cyclodiphosphate. 2-Phospho-4-(cytidine 5'-diphospho)-2-C-methyl-D-erythritol <=> 2-C-Methyl-D-erythritol 2,4-cyclodiphosphate + CMP (R05637, EC 4.6.1.12). Catalysed by 2-C-methyl-D-erythritol 2,4-cyclodiphosphate synthase: CO701_03595.
6) 2-C-Methyl-D-erythritol 2,4-cyclodiphosphate <=> 1-Hydroxy-2-methyl-2-butenyl 4-diphosphate. 2-C-Methyl-D-erythritol 2,4-cyclodiphosphate + 2 Reduced ferredoxin <=> 1-Hydroxy-2-methyl-2-butenyl 4-diphosphate + H2O + 2 Oxidized ferredoxin (R08689, EC 1.17.7.1). Catalysed by (E)-4-hydroxy-3-methylbut-2-enyl-diphosphate synthase: CO701_05325. Alternatively: 1-Hydroxy-2-methyl-2-butenyl 4-diphosphate + H2O + Oxidized flavodoxin <=> 2-C-Methyl-D-erythritol 2,4-cyclodiphosphate + Reduced flavodoxin (R10859, EC 1.17.7.3). Catalysed by (E)-4-hydroxy-3-methylbut-2-enyl-diphosphate synthase: CO701_05325.
7) 1-Hydroxy-2-methyl-2-butenyl 4-diphosphate <=> Isopentenyl diphosphate. 1-Hydroxy-2-methyl-2-butenyl 4-diphosphate + 2 Reduced ferredoxin + 2 H+ <=> Isopentenyl diphosphate + 2 Oxidized ferredoxin + H2O (R05884, EC 1.17.7.4). Catalysed by 4-hydroxy-3-methylbut-2-en-1-yl diphosphate reductase: CO701_18275.
8) Isopentenyl diphosphate <=> Dimethylallyl diphosphate (R01123, EC 5.3.3.2). Catalysed by isopentenyl-diphosphate Delta-isomerase: CO701_02765.

Siroheme biosynthesis, glutamyl-tRNA => siroheme (module M00846, complete in this genome)
1) L-Glutamyl-tRNA(Glu) <=> (S)-4-Amino-5-oxopentanoate. Reaction R04109 (CO701_08685), as in step 2 of module M00121.
2) (S)-4-Amino-5-oxopentanoate <=> 5-Aminolevulinate. Reaction R02272 (hemL), as in step 3 of module M00121.
3) 5-Aminolevulinate <=> Porphobilinogen. Reaction R00036 (CO701_16885), as in step 4 of module M00121.
4) Porphobilinogen <=> Hydroxymethylbilane. Reaction R00084 (CO701_21720), as in step 5 of module M00121.
5) Hydroxymethylbilane <=> Uroporphyrinogen III. Reaction R03165 (CO701_21725), as in step 6 of module M00121.
6) Uroporphyrinogen III <=> Precorrin 2. 2 S-Adenosyl-L-methionine + Uroporphyrinogen III <=> 2 S-Adenosyl-L-homocysteine + Precorrin 2 (R03194, EC 2.1.1.107). Catalysed by uroporphyrin-III C-methyltransferase / precorrin-2 dehydrogenase / sirohydrochlorin ferrochelatase: cobA (CO701_23860); uroporphyrin-III C-methyltransferase: cobA (CO701_15205); uroporphyrin-III C-methyltransferase: CO701_21730.
7) Precorrin 2 <=> Sirohydrochlorin. Precorrin 2 + NAD+ <=> Sirohydrochlorin + NADH + H+ (R03947, EC 1.3.1.76). Catalysed by uroporphyrin-III C-methyltransferase / precorrin-2 dehydrogenase / sirohydrochlorin ferrochelatase: cobA.
8) Sirohydrochlorin <=> Siroheme. Siroheme + 2 H+ <=> Fe2+ + Sirohydrochlorin (R02864, EC 4.99.1.4). Catalysed by uroporphyrin-III C-methyltransferase / precorrin-2 dehydrogenase / sirohydrochlorin ferrochelatase: cobA.

Ubiquinone biosynthesis, O2-independent, prokaryotes, chorismate (+ polyprenyl-PP) => ubiquinol (module M00989, complete in this genome)
1) Chorismate <=> 4-Hydroxybenzoate. Reaction R01302 (CO701_20430), as in step 1 of module M00117.
2) 4-Hydroxybenzoate + all-trans-Polyprenyl diphosphate <=> 4-Hydroxy-3-polyprenylbenzoate. Reaction R05000 (ubiA), as in step 2 of module M00117.
3) 4-Hydroxy-3-polyprenylbenzoate <=> 2-Polyprenylphenol. Reaction R04985 (CO701_21560, CO701_03630, CO701_06360), as in step 3 of module M00117.
4) 2-Polyprenylphenol <=> 2-Polyprenyl-6-hydroxyphenol. 2-Polyprenylphenol + Prephenate + Acceptor <=> 2-Polyprenyl-6-hydroxyphenol + Phenylpyruvate + CO2 + Reduced acceptor (R13439, EC 1.97.1.15). Catalysed by 2-(all-trans-polyprenyl)phenol 6-hydroxylase (prephenate) UbiU: CO701_00735; 2-(all-trans-polyprenyl)phenol 6-hydroxylase (prephenate) UbiV: CO701_00730.
5) 2-Polyprenyl-6-hydroxyphenol <=> 2-Polyprenyl-6-methoxyphenol. Reaction R08769 (CO701_06695), as in step 5 of module M00117.
6) 2-Polyprenyl-6-methoxyphenol <=> 2-Methoxy-6-all-trans-polyprenyl-1,4-benzoquinol. 2-Polyprenyl-6-methoxyphenol + Prephenate + Acceptor <=> 2-Methoxy-6-all-trans-polyprenyl-1,4-benzoquinol + Phenylpyruvate + CO2 + Reduced acceptor (R13440, EC 1.97.1.15). Catalysed by 2-(all-trans-polyprenyl)phenol 6-hydroxylase (prephenate) UbiU: CO701_00735; 2-(all-trans-polyprenyl)phenol 6-hydroxylase (prephenate) UbiV: CO701_00730.
7) 2-Methoxy-6-all-trans-polyprenyl-1,4-benzoquinol <=> 5-Methoxy-2-methyl-3-(all-trans-polyprenyl)benzene-1,4-diol. Reaction R09737 (CO701_21600), as in step 7 of module M00117.
8) 5-Methoxy-2-methyl-3-(all-trans-polyprenyl)benzene-1,4-diol <=> 3-Demethylubiquinol. 5-Methoxy-2-methyl-3-(all-trans-polyprenyl)benzene-1,4-diol + Prephenate + Acceptor <=> 3-Demethylubiquinol + Phenylpyruvate + CO2 + Reduced acceptor (R13441, EC 1.97.1.15). Catalysed by 2-(all-trans-polyprenyl)phenol 6-hydroxylase (prephenate) UbiU: CO701_00735; 2-(all-trans-polyprenyl)phenol 6-hydroxylase (prephenate) UbiV: CO701_00730.
9) 3-Demethylubiquinol <=> Ubiquinol. Reaction R12657 (CO701_06695), as in step 9 of module M00117.

Shikimate pathway, phosphoenolpyruvate + erythrose-4P => chorismate (module M00022, complete in this genome)
1) Phosphoenolpyruvate + D-Erythrose 4-phosphate <=> 2-Dehydro-3-deoxy-D-arabino-heptonate 7-phosphate. Phosphoenolpyruvate + D-Erythrose 4-phosphate + H2O <=> 2-Dehydro-3-deoxy-D-arabino-heptonate 7-phosphate + Orthophosphate (R01826, EC 2.5.1.54). Catalysed by 3-deoxy-7-phosphoheptulonate synthase: CO701_04835, CO701_11520, CO701_15045.
2) 2-Dehydro-3-deoxy-D-arabino-heptonate 7-phosphate <=> 3-Dehydroquinate. 2-Dehydro-3-deoxy-D-arabino-heptonate 7-phosphate <=> 3-Dehydroquinate + Orthophosphate (R03083, EC 4.2.3.4). Catalysed by 3-dehydroquinate synthase: CO701_23825.
3) 3-Dehydroquinate <=> 3-Dehydroshikimate. 3-Dehydroquinate <=> 3-Dehydroshikimate + H2O (R03084, EC 4.2.1.10). Catalysed by 3-dehydroquinate dehydratase I: CO701_11465.
4) 3-Dehydroshikimate <=> Shikimate. Shikimate + NADP+ <=> 3-Dehydroshikimate + NADPH + H+ (R02413, EC 1.1.1.25, 1.1.1.282). Catalysed by shikimate dehydrogenase: CO701_00085; quinate/shikimate dehydrogenase: CO701_11460.
5) Shikimate <=> Shikimate 3-phosphate. ATP + Shikimate <=> ADP + Shikimate 3-phosphate (R02412, EC 2.7.1.71). Catalysed by shikimate kinase: CO701_16800, CO701_23820.
6) Shikimate 3-phosphate <=> 5-O-(1-Carboxyvinyl)-3-phosphoshikimate. Phosphoenolpyruvate + Shikimate 3-phosphate <=> Orthophosphate + 5-O-(1-Carboxyvinyl)-3-phosphoshikimate (R03460, EC 2.5.1.19). Catalysed by 3-phosphoshikimate 1-carboxyvinyltransferase: aroA (CO701_14315).
7) 5-O-(1-Carboxyvinyl)-3-phosphoshikimate <=> Chorismate. 5-O-(1-Carboxyvinyl)-3-phosphoshikimate <=> Chorismate + Orthophosphate (R01714, EC 4.2.3.5). Catalysed by chorismate synthase: CO701_06235.

Tryptophan biosynthesis, chorismate => tryptophan (module M00023, complete in this genome)
1) Chorismate <=> Anthranilate. Chorismate + Ammonia <=> Anthranilate + Pyruvate + H2O (R00985, EC 4.1.3.27). Catalysed by anthranilate synthase component I: CO701_08985; anthranilate synthase/phosphoribosyltransferase: CO701_08980. Alternatively: Chorismate + L-Glutamine <=> Anthranilate + Pyruvate + L-Glutamate (R00986, EC 4.1.3.27). Catalysed by anthranilate synthase component I: CO701_08985; anthranilate synthase/phosphoribosyltransferase: CO701_08980.
2) Anthranilate <=> N-(5-Phospho-D-ribosyl)anthranilate. N-(5-Phospho-D-ribosyl)anthranilate + Diphosphate <=> Anthranilate + 5-Phospho-alpha-D-ribose 1-diphosphate (R01073, EC 2.4.2.18). Catalysed by anthranilate synthase/phosphoribosyltransferase: CO701_08980.
3) N-(5-Phospho-D-ribosyl)anthranilate <=> 1-(2-Carboxyphenylamino)-1-deoxy-D-ribulose 5-phosphate (R03509, EC 5.3.1.24). Catalysed by indole-3-glycerol phosphate synthase / phosphoribosylanthranilate isomerase: CO701_08975.
4) 1-(2-Carboxyphenylamino)-1-deoxy-D-ribulose 5-phosphate <=> Indoleglycerol phosphate. 1-(2-Carboxyphenylamino)-1-deoxy-D-ribulose 5-phosphate <=> Indoleglycerol phosphate + CO2 + H2O (R03508, EC 4.1.1.48). Catalysed by indole-3-glycerol phosphate synthase / phosphoribosylanthranilate isomerase: CO701_08975.
5) Indoleglycerol phosphate <=> L-Tryptophan. L-Serine + Indoleglycerol phosphate <=> L-Tryptophan + D-Glyceraldehyde 3-phosphate + H2O (R02722, EC 4.2.1.20). Catalysed by tryptophan synthase alpha chain: CO701_08965; tryptophan synthase beta chain: trpB (CO701_08970).

Glyoxylate cycle (module M00012, complete in this genome)
1) Acetyl-CoA + Oxaloacetate <=> Citrate. Citrate + CoA <=> Acetyl-CoA + H2O + Oxaloacetate (R00351, EC 2.3.3.1, 2.3.3.5). Catalysed by citrate synthase: gltA (CO701_15265); 2-methylcitrate synthase: CO701_17070.
2) Citrate <=> cis-Aconitate. Citrate <=> cis-Aconitate + H2O (R01325, EC 4.2.1.3). Catalysed by aconitate hydratase: acnA (CO701_09040); aconitate hydratase 2 / 2-methylisocitrate dehydratase: acnB (CO701_17805).
3) cis-Aconitate <=> Isocitrate. Isocitrate <=> cis-Aconitate + H2O (R01900, EC 4.2.1.3). Catalysed by aconitate hydratase: acnA; aconitate hydratase 2 / 2-methylisocitrate dehydratase: acnB.
4) Isocitrate <=> Glyoxylate. Isocitrate <=> Succinate + Glyoxylate (R00479, EC 4.1.3.1). Catalysed by isocitrate/methylisocitrate lyase: CO701_20620.
5) Acetyl-CoA + Glyoxylate <=> (S)-Malate. (S)-Malate + CoA <=> Acetyl-CoA + H2O + Glyoxylate (R00472, EC 2.3.3.9). Catalysed by malate synthase: CO701_20625.
6) (S)-Malate <=> Oxaloacetate. (S)-Malate + NAD+ <=> Oxaloacetate + NADH + H+ (R00342, EC 1.1.1.37). Catalysed by malate dehydrogenase: CO701_00330.

Threonine biosynthesis, aspartate => homoserine => threonine (module M00018, complete in this genome)
1) L-Aspartate <=> 4-Phospho-L-aspartate. ATP + L-Aspartate <=> ADP + 4-Phospho-L-aspartate (R00480, EC 2.7.2.4). Catalysed by aspartate kinase: CO701_20505; bifunctional aspartokinase / homoserine dehydrogenase 1: CO701_18390; bifunctional aspartokinase / homoserine dehydrogenase 2: metL (CO701_20980).
2) 4-Phospho-L-aspartate <=> L-Aspartate 4-semialdehyde. L-Aspartate 4-semialdehyde + Orthophosphate + NADP+ <=> 4-Phospho-L-aspartate + NADPH + H+ (R02291, EC 1.2.1.11). Catalysed by aspartate-semialdehyde dehydrogenase: asd (CO701_23615).
3) L-Aspartate 4-semialdehyde <=> L-Homoserine. L-Homoserine + NAD+ <=> L-Aspartate 4-semialdehyde + NADH + H+ (R01773, EC 1.1.1.3). Catalysed by bifunctional aspartokinase / homoserine dehydrogenase 1: CO701_18390; bifunctional aspartokinase / homoserine dehydrogenase 2: metL. Alternatively: L-Homoserine + NADP+ <=> L-Aspartate 4-semialdehyde + NADPH + H+ (R01775, EC 1.1.1.3). Catalysed by bifunctional aspartokinase / homoserine dehydrogenase 1: CO701_18390; bifunctional aspartokinase / homoserine dehydrogenase 2: metL.
4) L-Homoserine <=> O-Phospho-L-homoserine. ATP + L-Homoserine <=> ADP + O-Phospho-L-homoserine (R01771, EC 2.7.1.39). Catalysed by homoserine kinase: CO701_18385.
5) O-Phospho-L-homoserine <=> L-Threonine. O-Phospho-L-homoserine + H2O <=> L-Threonine + Orthophosphate (R01466, EC 4.2.3.1). Catalysed by threonine synthase: CO701_18380.

Pantothenate biosynthesis, valine/L-aspartate => pantothenate (module M00119, complete in this genome)
1) L-Valine <=> 3-Methyl-2-oxobutanoic acid. Reaction R01214 (CO701_21885), as in step 5 of module M00019.
